Reactions with no subsystem in Homo sapiens (part 67 of 108)
Subsystem of ecHuman-integrated (HanhanXioyoge/ECOMAP), a genome-scale metabolic model of Homo sapiens. It holds 26638 reactions and 2328 genes.

15679. (reversible), EC 1.14.13.67
   3alpha,7alpha-dihydroxy-5beta-cholestanate + 2 H+ + NADPH => 3alpha,7alpha-dihydroxy-5beta-cholestan-26-al + H2O + NADP+  (mitochondria)
   Genes: CYP27A1

15680. (reversible), EC 1.5.3.11
   3alpha,7alpha-dihydroxy-5beta-cholestan-26-al + H+ + NADH => 5beta-cholestane-3alpha,7alpha,26-triol + NAD+  (mitochondria)
   Genes: CYP27A1

15681. MAR01685, EC 1.14.13.15
   5beta-cholestane-3alpha,7alpha,26-triol + NADP+ => 3alpha,7alpha-dihydroxy-5beta-cholestan-26-al + H+ + NADPH  (mitochondria)
   Genes: CYP27A1

15682. MAR02891, EC 1.14.13.67
   3alpha,7alpha-dihydroxy-5beta-cholestan-26-al + H2O + NADP+ => 3alpha,7alpha-dihydroxy-5beta-cholestanate + 2 H+ + NADPH  (mitochondria)
   Genes: CYP27A1

15683. MAR02885, EC 1.5.3.11
   5beta-cholestane-3alpha,7alpha,26-triol + NAD+ => 3alpha,7alpha-dihydroxy-5beta-cholestan-26-al + H+ + NADH  (mitochondria)
   Genes: CYP27A1

15684. MAR01687, EC 1.14.15.15
   5beta-cholestane-3alpha,7alpha-diol + H+ + NADPH + O2 => 5beta-cholestane-3alpha,7alpha,27-triol + H2O + NADP+  (mitochondria)
   Genes: CYP27A1

15685. MAR01689, EC 1.14.15.15
   5beta-cholestane-3alpha,7alpha,27-triol + NAD+ => 3alpha,7alpha-dihydroxy-5beta-cholestan-27-al + H+ + NADH  (mitochondria)
   Genes: CYP27A1

15686. MAR01691, EC 1.14.13.15
   3alpha,7alpha-dihydroxy-5beta-cholestan-27-al + H2O + NADP+ => 3alpha,7alpha-dihydroxy-5beta-cholestanate + 2 H+ + NADPH  (mitochondria)
   Genes: CYP27A1

15687. 3Alpha-Hydroxysteroid 3-Dehydrogenase (Si-Specific), EC 1.1.1.50
   5beta-cholestane-3alpha,7alpha-diol + 2 NADP+ => 7alpha-hydroxycholest-4-en-3-one + 2 H+ + 2 NADPH  (mitochondria)

15688. (reversible), EC 3.5.1.14
   7alpha-hydroxycholest-4-en-3-one + H+ + NADH => 26-hydroxycholesterol + NAD+  (mitochondria)

15689. MAR01792, EC 1.14.13.15
   3beta-hydroxy-5-cholestenal + H2O + NADP+ => 3beta-hydroxy-5-cholestene-27-oate + 2 H+ + NADPH  (mitochondria)
   Genes: CYP27A1

15690. (reversible), EC 1.14.13.15
   3beta-hydroxy-5-cholestene-27-oate + 2 H+ + NADPH => 3beta-hydroxy-5-cholestenal + H2O + NADP+  (mitochondria)
   Genes: CYP27A1

15691. MAR01794, EC 1.14.13.15
   3beta-hydroxy-5-cholestene-27-oate + H+ + NADPH + O2 => 3beta,7alpha-dihydroxy-5-cholestenoate + H2O + NADP+  (mitochondria)
   Genes: CYP27A1

15692. MAR01927_EXP_1, EC 1.14.13.-
   cholesterol + H+ + NADPH + O2 => 22beta-hydroxycholesterol + H2O + NADP+  (mitochondria)
   Genes: COQ6

15693. 22beta-Hydroxycholesterol:oxygen oxidoreductase (side-chain-cleaving), EC 1.14.15.16
   22beta-hydroxycholesterol + H+ + NADPH + O2 => 20alpha,22beta dihydroxycholesterol + H2O + NADP+  (mitochondria)
   Genes: CYP11A1

15694. 20alpha,22beta-Dihydroxycholesterol,ferredoxin:oxygen oxidoreductase (side-chain-cleaving), EC 1.14.15.16
   20alpha,22beta dihydroxycholesterol + H+ + NADPH + O2 => 2 H2O + isocaproic-aldehyde + NADP+ + pregnenolone  (mitochondria)
   Genes: CYP11A1

15695. MAR01927_EXP_2, EC 1.14.13.-
   cholesterol + H+ + NADPH + O2 => 22beta-hydroxycholesterol + H2O + NADP+  (mitochondria)
   Genes: CYP2E1

15696. MAR01927_EXP_3, EC 1.14.13.-
   cholesterol + H+ + NADPH + O2 => 22beta-hydroxycholesterol + H2O + NADP+  (mitochondria)
   Genes: CYP4V2

15697. MAR07935, EC 1.14.15.6
   cholesterol + H+ + NADPH + 2 O2 => 2 H2O + isocaproic-aldehyde + NADP+ + pregnenolone  (mitochondria)
   Genes: CYP11A1

15698. steroid,reduced ferredoxin:oxygen oxidoreductase (11-hydroxylating), EC 1.14.15.4
   11-deoxycortisol + H+ + NADPH + O2 => cortisol + H2O + NADP+  (mitochondria)
   Genes: CYP11B1

15699. MAR02000_EXP_1, EC 1.14.15.4, 1.14.99.-
   cortisol + H+ + 2 NADPH + O2 => 11beta-hydroxyandrost-4-ene-3,17-dione + acetate + 2 H2O + 2 NADP+  (mitochondria)
   Genes: CYP17A1

15700. MAR02000_EXP_2, EC 1.14.15.4, 1.14.99.-
   cortisol + H+ + 2 NADPH + O2 => 11beta-hydroxyandrost-4-ene-3,17-dione + acetate + 2 H2O + 2 NADP+  (mitochondria)
   Genes: CYP11B1

15701. MAR02000_EXP_3, EC 1.14.15.4, 1.14.99.-
   cortisol + H+ + 2 NADPH + O2 => 11beta-hydroxyandrost-4-ene-3,17-dione + acetate + 2 H2O + 2 NADP+  (mitochondria)
   Genes: CYP11B2

15702. MAR02000_EXP_4, EC 1.14.15.4, 1.14.99.-
   cortisol + H+ + 2 NADPH + O2 => 11beta-hydroxyandrost-4-ene-3,17-dione + acetate + 2 H2O + 2 NADP+  (mitochondria)
   Genes: BCO2

15703. steroid,reduced ferredoxin:oxygen oxidoreductase (11-hydroxylating), EC 1.14.15.4
   11-deoxycortisol + H+ + NADPH + O2 => cortisol + H2O + NADP+  (mitochondria)
   Genes: CYP11B2

15704. MAR02009_EXP_1, EC 1.14.15.4
   11-deoxycorticosterone + H+ + NADPH + O2 => corticosterone + H2O + NADP+  (mitochondria)
   Genes: CYP11B1

15705. MAR02010, EC 1.14.15.5
   corticosterone + H+ + NADPH + O2 => 18-hydroxycorticosterone + H2O + NADP+  (mitochondria)
   Genes: CYP11B2

15706. MAR02011, EC 1.14.15.5
   18-hydroxycorticosterone + H+ + NADPH + O2 => aldosterone + 2 H2O + NADP+  (mitochondria)
   Genes: CYP11B2

15707. MAR02009_EXP_2, EC 1.14.15.4
   11-deoxycorticosterone + H+ + NADPH + O2 => corticosterone + H2O + NADP+  (mitochondria)
   Genes: CYP11B2

15708. UDPglucose Pyrophosphohydrolase, EC 3.6.1.45
   H2O + UDP-glucose => glucose-1-phosphate + 2 H+ + UMP  (extracellular)
   Genes: ENPP3

15709. uridine 5'-monophosphate phosphohydrolase, EC 3.1.3.5
   H2O + UMP => Pi + uridine  (extracellular)
   Genes: NT5C3A

15710. uridine 5'-monophosphate phosphohydrolase, EC 3.1.3.5
   H2O + UMP => Pi + uridine  (extracellular)
   Genes: NT5E

15711. UDPglucose Pyrophosphohydrolase, EC 3.6.1.45
   H2O + UDP-glucose => glucose-1-phosphate + 2 H+ + UMP  (extracellular)
   Genes: ENPP1

15712. Farnesyl-Diphosphate:Farnesyl-Diphosphate Farnesyltransferase, EC 2.5.1.21
   2 farnesyl-PP => PPi + presqualene-PP  (endoplasmic reticulum)
   Genes: FDFT1

15713. Presqualene Diphosphate:Farnesyl-Diphosphate Farnesyltransferase, EC 2.5.1.21
   H+ + NADPH + presqualene-PP => NADP+ + PPi + squalene  (endoplasmic reticulum)
   Genes: FDFT1

15714. MAR02050, EC 1.14.13.67
   estrone + H+ + NADPH + O2 => 4-hydroxyestrone + H2O + NADP+  (lysosome)
   Genes: CYP3A4

15715. MAR02077_EXP_1, EC 1.11.1.7, 1.11.1.8, 1.11.2.2
   4-hydroxyestrone + H+ + H2O2 => estrone-3,4-semiquinone + 2 H2O  (lysosome)
   Genes: MPO

15716. (reversible), EC 1.11.1.7, 1.11.1.8, 1.11.2.2
   estrone-3,4-semiquinone + 2 H2O => 4-hydroxyestrone + H+ + H2O2  (lysosome)
   Genes: MPO

15717. MAR02077_EXP_2, EC 1.11.1.7, 1.11.1.8, 1.11.2.2
   4-hydroxyestrone + H+ + H2O2 => estrone-3,4-semiquinone + 2 H2O  (lysosome)
   Genes: TPO

15718. (reversible), EC 1.11.1.7, 1.11.1.8, 1.11.2.2
   estrone-3,4-semiquinone + 2 H2O => 4-hydroxyestrone + H+ + H2O2  (lysosome)
   Genes: TPO

15719. MAR02077_EXP_3, EC 1.11.1.7, 1.11.1.8, 1.11.2.2
   4-hydroxyestrone + H+ + H2O2 => estrone-3,4-semiquinone + 2 H2O  (lysosome)
   Genes: PRDX6

15720. (reversible), EC 1.11.1.7, 1.11.1.8, 1.11.2.2
   estrone-3,4-semiquinone + 2 H2O => 4-hydroxyestrone + H+ + H2O2  (lysosome)
   Genes: PRDX6

15721. MAR02077_EXP_4, EC 1.11.1.7, 1.11.1.8, 1.11.2.2
   4-hydroxyestrone + H+ + H2O2 => estrone-3,4-semiquinone + 2 H2O  (lysosome)
   Genes: EPX

15722. (reversible), EC 1.11.1.7, 1.11.1.8, 1.11.2.2
   estrone-3,4-semiquinone + 2 H2O => 4-hydroxyestrone + H+ + H2O2  (lysosome)
   Genes: EPX

15723. MAR02077_EXP_5, EC 1.11.1.7, 1.11.1.8, 1.11.2.2
   4-hydroxyestrone + H+ + H2O2 => estrone-3,4-semiquinone + 2 H2O  (lysosome)
   Genes: LPO

15724. (reversible), EC 1.11.1.7, 1.11.1.8, 1.11.2.2
   estrone-3,4-semiquinone + 2 H2O => 4-hydroxyestrone + H+ + H2O2  (lysosome)
   Genes: LPO

15725. MAR02056, EC 1.14.13.67
   estrone + H+ + NADPH + O2 => 2-hydroxyestrone + H2O + NADP+  (lysosome)
   Genes: CYP3A4

15726. MAR02062_EXP_1, EC 1.11.1.7, 1.11.1.8, 1.11.2.2
   2-hydroxyestrone + H+ + H2O2 => estrone-2,3-semiquinone + 2 H2O  (lysosome)
   Genes: MPO

15727. (reversible), EC 1.11.1.7, 1.11.1.8, 1.11.2.2
   estrone-2,3-semiquinone + 2 H2O => 2-hydroxyestrone + H+ + H2O2  (lysosome)
   Genes: MPO

15728. MAR02062_EXP_2, EC 1.11.1.7, 1.11.1.8, 1.11.2.2
   2-hydroxyestrone + H+ + H2O2 => estrone-2,3-semiquinone + 2 H2O  (lysosome)
   Genes: TPO

15729. (reversible), EC 1.11.1.7, 1.11.1.8, 1.11.2.2
   estrone-2,3-semiquinone + 2 H2O => 2-hydroxyestrone + H+ + H2O2  (lysosome)
   Genes: TPO

15730. MAR02062_EXP_3, EC 1.11.1.7, 1.11.1.8, 1.11.2.2
   2-hydroxyestrone + H+ + H2O2 => estrone-2,3-semiquinone + 2 H2O  (lysosome)
   Genes: PRDX6

15731. (reversible), EC 1.11.1.7, 1.11.1.8, 1.11.2.2
   estrone-2,3-semiquinone + 2 H2O => 2-hydroxyestrone + H+ + H2O2  (lysosome)
   Genes: PRDX6

15732. MAR02062_EXP_4, EC 1.11.1.7, 1.11.1.8, 1.11.2.2
   2-hydroxyestrone + H+ + H2O2 => estrone-2,3-semiquinone + 2 H2O  (lysosome)
   Genes: EPX

15733. (reversible), EC 1.11.1.7, 1.11.1.8, 1.11.2.2
   estrone-2,3-semiquinone + 2 H2O => 2-hydroxyestrone + H+ + H2O2  (lysosome)
   Genes: EPX

15734. MAR02062_EXP_5, EC 1.11.1.7, 1.11.1.8, 1.11.2.2
   2-hydroxyestrone + H+ + H2O2 => estrone-2,3-semiquinone + 2 H2O  (lysosome)
   Genes: LPO

15735. (reversible), EC 1.11.1.7, 1.11.1.8, 1.11.2.2
   estrone-2,3-semiquinone + 2 H2O => 2-hydroxyestrone + H+ + H2O2  (lysosome)
   Genes: LPO

15736. calciol,NADPH-hemoprotein reductase:oxygen oxidoreductase (25-hydroxylating), EC 1.14.13.-
   H+ + NADPH + O2 + vitamin D3 => calcidiol + H2O + NADP+  (mitochondria)
   Genes: CYP2E1

15737. (reversible), EC 1.14.13.-
   calcidiol + H+ + NADPH + O2 => 23s,25-dihydroxyvitamin D3 + H2O + NADP+  (mitochondria)
   Genes: COQ6

15738. MAR02130_EXP_1, EC 1.14.13.-
   23s,25-dihydroxyvitamin D3 + H2O + NADP+ => calcidiol + H+ + NADPH + O2  (mitochondria)
   Genes: COQ6

15739. (reversible), EC 1.14.13.-
   calcidiol + H+ + NADPH + O2 => 23s,25-dihydroxyvitamin D3 + H2O + NADP+  (mitochondria)
   Genes: CYP2E1

15740. MAR02130_EXP_2, EC 1.14.13.-
   23s,25-dihydroxyvitamin D3 + H2O + NADP+ => calcidiol + H+ + NADPH + O2  (mitochondria)
   Genes: CYP2E1

15741. (reversible), EC 1.14.13.-
   calcidiol + H+ + NADPH + O2 => 23s,25-dihydroxyvitamin D3 + H2O + NADP+  (mitochondria)
   Genes: CYP4V2

15742. MAR02130_EXP_3, EC 1.14.13.-
   23s,25-dihydroxyvitamin D3 + H2O + NADP+ => calcidiol + H+ + NADPH + O2  (mitochondria)
   Genes: CYP4V2

15743. MAR02138, EC 1.14.13.126
   calcidiol + H+ + NADPH + O2 => (24R)-24,25-dihydroxycalciol + H2O + NADP+  (mitochondria)
   Genes: CYP24A1

15744. MAR02140, EC 1.14.13.126
   (24R)-24,25-dihydroxycalciol + H+ + NADH + O2 => calcitetrol + H2O + NAD+  (mitochondria)
   Genes: CYP24A1

15745. MAR02143_EXP_1, EC 1.14.13.-
   calcitetrol + H+ + NADPH + O2 => 24-oxo-1alpha,25-dihydroxyvitamin D3 + 2 H2O + NADP+  (mitochondria)
   Genes: COQ6

15746. MAR02145_EXP_1, EC 1.14.13.-
   24-oxo-1alpha,25-dihydroxyvitamin D3 + H+ + NADPH + O2 => 24-oxo-1alpha,23,25-trihydroxyvitamin D3 + H2O + NADP+  (mitochondria)
   Genes: COQ6

15747. MAR02145_EXP_2, EC 1.14.13.-
   24-oxo-1alpha,25-dihydroxyvitamin D3 + H+ + NADPH + O2 => 24-oxo-1alpha,23,25-trihydroxyvitamin D3 + H2O + NADP+  (mitochondria)
   Genes: CYP2E1

15748. MAR02145_EXP_3, EC 1.14.13.-
   24-oxo-1alpha,25-dihydroxyvitamin D3 + H+ + NADPH + O2 => 24-oxo-1alpha,23,25-trihydroxyvitamin D3 + H2O + NADP+  (mitochondria)
   Genes: CYP4V2

15749. MAR02143_EXP_2, EC 1.14.13.-
   calcitetrol + H+ + NADPH + O2 => 24-oxo-1alpha,25-dihydroxyvitamin D3 + 2 H2O + NADP+  (mitochondria)
   Genes: CYP2E1

15750. MAR02143_EXP_3, EC 1.14.13.-
   calcitetrol + H+ + NADPH + O2 => 24-oxo-1alpha,25-dihydroxyvitamin D3 + 2 H2O + NADP+  (mitochondria)
   Genes: CYP4V2

15751. MAR02767, EC 3.4.24.16
   (24R)-24,25-dihydroxycalciol + H+ + NADH + O2 => 23S,25,26-trihydroxyvitamin D3 + H2O + NAD+  (mitochondria)
   Genes: CYP24A1

15752. MAR02134_EXP_1, EC 1.14.13.-
   23S,25,26-trihydroxyvitamin D3 + O2 => 25-hydroxyvitamin D3-26,23-lactol + H2O2  (mitochondria)
   Genes: COQ6

15753. MAR02136_EXP_1, EC 1.14.13.-
   25-hydroxyvitamin D3-26,23-lactol + O2 => 25-hydroxyvitamin D3-26,23-lactone + H2O2  (mitochondria)
   Genes: COQ6

15754. MAR02136_EXP_2, EC 1.14.13.-
   25-hydroxyvitamin D3-26,23-lactol + O2 => 25-hydroxyvitamin D3-26,23-lactone + H2O2  (mitochondria)
   Genes: CYP2E1

15755. MAR02136_EXP_3, EC 1.14.13.-
   25-hydroxyvitamin D3-26,23-lactol + O2 => 25-hydroxyvitamin D3-26,23-lactone + H2O2  (mitochondria)
   Genes: CYP4V2

15756. MAR02134_EXP_2, EC 1.14.13.-
   23S,25,26-trihydroxyvitamin D3 + O2 => 25-hydroxyvitamin D3-26,23-lactol + H2O2  (mitochondria)
   Genes: CYP2E1

15757. MAR02134_EXP_3, EC 1.14.13.-
   23S,25,26-trihydroxyvitamin D3 + O2 => 25-hydroxyvitamin D3-26,23-lactol + H2O2  (mitochondria)
   Genes: CYP4V2

15758. MAR08006
   (24R)-24,25-dihydroxycalciol + H+ + NADPH + O2 => calcitetrol + H2O + NADP+  (mitochondria)

15759. calcidiol,adrenodoxin:oxygen oxidoreductase (1-hydroxylating)
   calcidiol + H+ + NADPH + O2 => calcitriol + H2O + NADP+  (mitochondria)
   Genes: LRP2 and CUBN and CYP27B1 and GC

15760. calcitriol,adrenodoxin:oxygen oxidoreductase (24-hydroxylating), EC 1.14.13.126
   calcitriol + H+ + NADPH + O2 => calcitetrol + H2O + NADP+  (mitochondria)
   Genes: CYP24A1

15761. MAR02132_EXP_1, EC 1.14.13.-
   23s,25-dihydroxyvitamin D3 + H+ + NADH + O2 => 23S,25,26-trihydroxyvitamin D3 + H2O + NAD+  (mitochondria)
   Genes: COQ6

15762. MAR02132_EXP_2, EC 1.14.13.-
   23s,25-dihydroxyvitamin D3 + H+ + NADH + O2 => 23S,25,26-trihydroxyvitamin D3 + H2O + NAD+  (mitochondria)
   Genes: CYP2E1

15763. MAR02132_EXP_3, EC 1.14.13.-
   23s,25-dihydroxyvitamin D3 + H+ + NADH + O2 => 23S,25,26-trihydroxyvitamin D3 + H2O + NAD+  (mitochondria)
   Genes: CYP4V2

15764. calciol,NADPH-hemoprotein reductase:oxygen oxidoreductase (25-hydroxylating), EC 1.14.13.-
   H+ + NADPH + O2 + vitamin D3 => calcidiol + H2O + NADP+  (mitochondria)
   Genes: CYP27A1

15765. 2-Deoxyguanosine 5-Triphosphate Pyrophosphohydrolase, EC 3.6.1.19
   dGTP + H2O => dGMP + H+ + PPi  (extracellular)
   Genes: ITPA

15766. D-Galactosyl-N-Acetyl-D-Galactosaminyl- (N-Acetylneuraminyl)-D- Galactosyl-D-Glucosylceramide Galactohydrolase, EC 3.2.1.23
   GM1 + H2O => galactose + GM2  (extracellular)
   Genes: GLB1

15767. Hexosaminidase A, Plasma Membrane
   GM2 + H2O => GM3 + N-acetylgalactosamine  (extracellular)
   Genes: HEXB and GM2A and HEXA

15768. Sialidase, Plasma Membrane (Neu3)
   GM3 + H2O => N-acetylneuraminate + Galactosyl Glucosyl Ceramide  (extracellular)
   Genes: NEU3

15769. Beta-Galactosidase, Plasma Membrane
   H2O + Galactosyl Glucosyl Ceramide => galactose + glucosylceramide pool  (extracellular)
   Genes: GLB1

15770. Beta-Glucosidase, Plasma Membrane (Gba2)
   glucosylceramide pool + H2O => ceramide pool + glucose  (extracellular)
   Genes: GBA2

15771. N-Acylsphingosine Galactosyltransferase, EC 2.4.1.47
   ceramide pool + UDP-galactose => D-galactosyl-N-acylsphingosine + H+ + UDP  (extracellular)

15772. Sphingomyelin Synthase 2
   ceramide pool + PC-LD pool => 1,2-diacylglycerol-LD-PC pool + SM pool  (extracellular)
   Genes: SGMS2

15773. Alpha-N-Acetylneuraminate Alpha-2, 8-Sialyltransferase
   CMP-N-acetylneuraminate + GM3 => CMP + GD3 + H+  (extracellular)
   Genes: ST8SIA4

15774. Sialidase, Plasma Membrane (Neu3)
   GD3 + H2O => GM3 + N-acetylneuraminate  (extracellular)
   Genes: NEU3

15775. MAR02408_EXP_1, EC 1.3.3.6
   (6Z,9Z,12Z,15Z,18Z)-tetracosapentaenoyl-CoA + FAD => FADH2 + trans-2-all-cis-6,9,12,15,18-tetracosahexaenoyl-CoA  (peroxisome)
   Genes: ACOX3

15776. MAR02409, EC 4.2.1.17
   H2O + trans-2-all-cis-6,9,12,15,18-tetracosahexaenoyl-CoA => 3(S)-hydroxy-tetracosa-6,9,12,15,18-all-cis-pentaenoyl-CoA  (peroxisome)
   Genes: HADHA and EHHADH and ECI1 and ECI2

15777. MAR02410, EC 1.1.1.35, 1.1.1.211
   3(S)-hydroxy-tetracosa-6,9,12,15,18-all-cis-pentaenoyl-CoA + NAD+ => 3-oxo-all-cis-6,9,12,15,18-tetracosapentaenoyl-CoA + H+ + NADH  (peroxisome)
   Genes: ACAA1 and EHHADH and HSD17B4

15778. MAR02408_EXP_2, EC 1.3.3.6
   (6Z,9Z,12Z,15Z,18Z)-tetracosapentaenoyl-CoA + FAD => FADH2 + trans-2-all-cis-6,9,12,15,18-tetracosahexaenoyl-CoA  (peroxisome)
   Genes: ACOX1

15779. Phosphatidylethanolamine N-Methyltransferase, EC 2.1.1.17
   SAM + Phosphatidyl-N-Methylethanolamine => 2 H+ + SAH + Phosphatidyl-N-Dimethylethanolamine  (mitochondria)
   Genes: PEMT

15780. Phosphatidylethanolamine N-Methyltransferase, EC 2.1.1.17
   SAM + Phosphatidyl-N-Dimethylethanolamine => PC-LD pool + SAH  (mitochondria)
   Genes: PEMT

15781. Phosphatidylethanolamine N-Methyltransferase, EC 2.1.1.17
   SAM + Phosphatidyl-N-Methylethanolamine => 2 H+ + SAH + Phosphatidyl-N-Dimethylethanolamine  (endoplasmic reticulum)
   Genes: PEMT

15782. Phosphatidylethanolamine N-Methyltransferase, EC 2.1.1.17
   SAM + Phosphatidyl-N-Dimethylethanolamine => PC-LD pool + SAH  (endoplasmic reticulum)
   Genes: PEMT

15783. MAR02494
   eicosanoyl-CoA + H+ + malonyl-CoA => 3-oxodocosanoyl-CoA + CO2 + CoA  (extracellular)
   Genes: LOXL2

15784. MAR02510_EXP_1, EC 1.3.3.6
   (6Z,9Z,12Z,15Z,18Z,21Z)-tetracosahexaenoyl-CoA + FAD => delta2-THA-CoA + FADH2  (peroxisome)
   Genes: ACOX3

15785. MAR02511, EC 4.2.1.17
   delta2-THA-CoA + H2O => 3-hydroxy-THA-CoA  (peroxisome)
   Genes: HADHA and EHHADH and ECI1 and ECI2

15786. MAR02512, EC 1.1.1.35, 1.1.1.211
   3-hydroxy-THA-CoA + NAD+ => 3-keto-THA-CoA + H+ + NADH  (peroxisome)
   Genes: ACAA1 and EHHADH and HSD17B4

15787. (4Z,7Z,10Z,13Z,16Z,19Z)-docosahexaenoyl-CoA:acetyl-CoA C-acyltransferase, EC 2.3.1.16
   3-keto-THA-CoA + CoA => (4Z,7Z,10Z,13Z,16Z,19Z)-docosahexaenoyl-CoA + acetyl-CoA  (peroxisome)
   Genes: ACAA1 and MYO5B

15788. MAR02510_EXP_2, EC 1.3.3.6
   (6Z,9Z,12Z,15Z,18Z,21Z)-tetracosahexaenoyl-CoA + FAD => delta2-THA-CoA + FADH2  (peroxisome)
   Genes: ACOX1

15789. MAR02555_EXP_1, EC 1.14.13.30
   H+ + leukotriene B5 + NADPH + O2 => 20-hydroxy-LTB5 + H2O + NADP+  (endoplasmic reticulum)
   Genes: CYP4F11

15790. MAR02555_EXP_2, EC 1.14.13.30
   H+ + leukotriene B5 + NADPH + O2 => 20-hydroxy-LTB5 + H2O + NADP+  (endoplasmic reticulum)
   Genes: CYP4F22

15791. MAR02555_EXP_3, EC 1.14.13.30
   H+ + leukotriene B5 + NADPH + O2 => 20-hydroxy-LTB5 + H2O + NADP+  (endoplasmic reticulum)
   Genes: CYP4F2

15792. MAR02555_EXP_4, EC 1.14.13.30
   H+ + leukotriene B5 + NADPH + O2 => 20-hydroxy-LTB5 + H2O + NADP+  (endoplasmic reticulum)
   Genes: CYP4F8

15793. MAR02555_EXP_5, EC 1.14.13.30
   H+ + leukotriene B5 + NADPH + O2 => 20-hydroxy-LTB5 + H2O + NADP+  (endoplasmic reticulum)
   Genes: CYP4F3

15794. MAR02565, EC 1.13.11.34
   EPA + O2 => 5(S)-HpEPE  (nucleus)
   Genes: ALOX5

15795. MAR02566_EXP_1, EC 1.14.99.1
   EPA + O2 => 15(R)-HpEPE  (nucleus)
   Genes: PTGS2

15796. (reversible)
   15(R)-HpEPE + 2 H+ => 15(R)-HEPE + H2O  (nucleus)

15797. MAR02567
   15(R)-HEPE + H2O => 15(R)-HpEPE + 2 H+  (nucleus)

15798. MAR02568, EC 1.13.11.34
   15(R)-HEPE + O2 => 5(S),6(S)-epoxy-15(R)-HEPE + H2O  (nucleus)
   Genes: ALOX5

15799. MAR02566_EXP_2, EC 1.14.99.1
   EPA + O2 => 15(R)-HpEPE  (nucleus)
   Genes: PTGS1

15800. MAR02576_EXP_1, EC 1.14.99.1
   EPA + O2 => 15(R)-HpEPE  (peroxisome)
   Genes: PTGS2

15801. (reversible)
   15(R)-HpEPE + 2 H+ => 15(R)-HEPE + H2O  (peroxisome)

15802. MAR02577
   15(R)-HEPE + H2O => 15(R)-HpEPE + 2 H+  (peroxisome)

15803. MAR02578, EC 1.13.11.34
   15(R)-HEPE + O2 => 5(S),6(S)-epoxy-15(R)-HEPE + H2O  (peroxisome)
   Genes: ALOX5

15804. MAR02579_EXP_1, EC 3.3.2.9, 3.3.2.10
   5(S),6(S)-epoxy-15(R)-HEPE + H2O => 15-epi-lipoxin A5  (peroxisome)
   Genes: EPHX2

15805. MAR02579_EXP_2, EC 3.3.2.9, 3.3.2.10
   5(S),6(S)-epoxy-15(R)-HEPE + H2O => 15-epi-lipoxin A5  (peroxisome)
   Genes: EPHX1

15806. MAR02580_EXP_1, EC 3.3.2.9, 3.3.2.10
   5(S),6(S)-epoxy-15(R)-HEPE + H2O => 15-epi-lipoxin B5  (peroxisome)
   Genes: EPHX2

15807. MAR02580_EXP_2, EC 3.3.2.9, 3.3.2.10
   5(S),6(S)-epoxy-15(R)-HEPE + H2O => 15-epi-lipoxin B5  (peroxisome)
   Genes: EPHX1

15808. MAR02576_EXP_2, EC 1.14.99.1
   EPA + O2 => 15(R)-HpEPE  (peroxisome)
   Genes: PTGS1

15809. MAR02582_EXP_1, EC 1.14.99.1
   EPA + H+ + NADPH + 2 O2 => H2O + NADP+ + PGH3  (nucleus)
   Genes: PTGS2

15810. MAR02584_EXP_1, EC 5.3.99.3
   PGH3 => prostaglandin E3  (nucleus)
   Genes: PTGES3

15811. (reversible), EC 5.3.99.3
   prostaglandin E3 => PGH3  (nucleus)
   Genes: PTGES3

15812. MAR02584_EXP_2, EC 5.3.99.3
   PGH3 => prostaglandin E3  (nucleus)
   Genes: PTGES2

15813. (reversible), EC 5.3.99.3
   prostaglandin E3 => PGH3  (nucleus)
   Genes: PTGES2

15814. MAR02584_EXP_3, EC 5.3.99.3
   PGH3 => prostaglandin E3  (nucleus)
   Genes: PTGES

15815. (reversible), EC 5.3.99.3
   prostaglandin E3 => PGH3  (nucleus)
   Genes: PTGES

15816. MAR02582_EXP_2, EC 1.14.99.1
   EPA + H+ + NADPH + 2 O2 => H2O + NADP+ + PGH3  (nucleus)
   Genes: PTGS1

15817. MAR02582_EXP_3, EC 1.14.99.1
   EPA + H+ + NADPH + 2 O2 => H2O + NADP+ + PGH3  (nucleus)
   Genes: TBCB

15818. Peroxidase, EC 1.11.1.7
   3 H2O2 + 2 Cyanosulfurous Acid Anion => 6 H+ + 2 H2O + 2 sulfite + 2 Cyanate  (cytosol)
   Genes: TPO

15819. Peroxidase, EC 1.11.1.7
   3 H2O2 + 2 Cyanosulfurous Acid Anion => 6 H+ + 2 H2O + 2 sulfite + 2 Cyanate  (cytosol)
   Genes: PRDX6

15820. Peroxidase, EC 1.11.1.7
   3 H2O2 + 2 Cyanosulfurous Acid Anion => 6 H+ + 2 H2O + 2 sulfite + 2 Cyanate  (extracellular)
   Genes: LPO

15821. Peroxidase, EC 1.11.1.7
   3 H2O2 + 2 Cyanosulfurous Acid Anion => 6 H+ + 2 H2O + 2 sulfite + 2 Cyanate  (lysosome)
   Genes: MPO

15822. Peroxidase, EC 1.11.1.7
   3 H2O2 + 2 Cyanosulfurous Acid Anion => 6 H+ + 2 H2O + 2 sulfite + 2 Cyanate  (lysosome)
   Genes: PRDX6

15823. Peroxidase, EC 1.11.1.7
   3 H2O2 + 2 Cyanosulfurous Acid Anion => 6 H+ + 2 H2O + 2 sulfite + 2 Cyanate  (nucleus)
   Genes: MPO

15824. MAR02723, EC 2.4.1.17
   17alpha-hydroxyprogesterone + NADPH + O2 => 4-androstene-3,17-dione + acetate + H2O + NADP+  (mitochondria)
   Genes: CYP17A1

15825. MAR02745_EXP_1, EC 2.3.1.7
   CoA + linoleic-carnitine => L-carnitine + linoleoyl-CoA  (mitochondria)
   Genes: CRAT

15826. Beta Oxidation of Fatty Acid, EC 4.2.1.74
   5 CoA + 3 FAD + 5 H2O + linoleoyl-CoA + 5 NAD+ => 5 acetyl-CoA + 3 FADH2 + 5 H+ + 5 NADH + octanoyl-CoA  (mitochondria)
   Genes: ACADM

15827. Beta Oxidation of Fatty Acid, EC 4.2.1.74
   5 CoA + 3 FAD + 5 H2O + linoleoyl-CoA + 5 NAD+ => 5 acetyl-CoA + 3 FADH2 + 5 H+ + 5 NADH + octanoyl-CoA  (mitochondria)
   Genes: ACADS

15828. MAR03275_EXP_1, EC 1.3.8.7, 1.3.8.8, 1.3.8.9, 1.3.99.-
   FAD + linoleoyl-CoA => FADH2 + trans,cis,cis-2,9,12-octadecatrienoyl-CoA  (mitochondria)
   Genes: ACADVL

15829. MAR03277, EC 4.2.1.17
   H2O + trans,cis,cis-2,9,12-octadecatrienoyl-CoA => (3S)-3-hydroxylinoleoyl-CoA  (mitochondria)
   Genes: HADHA

15830. MAR03278, EC 1.1.1.35, 1.1.1.211
   (3S)-3-hydroxylinoleoyl-CoA + NAD+ => 3-oxolinoleoyl-CoA + H+ + NADH  (mitochondria)
   Genes: HSD17B10 and HADHA and HADH

15831. MAR03279, EC 2.3.1.16, 1.1.1.211
   3-oxolinoleoyl-CoA + CoA => acetyl-CoA + cis,cis-palmito-7,10-dienoyl-CoA  (mitochondria)
   Genes: HADHA and HADHB and ACAA2

15832. MAR03280_EXP_1, EC 1.3.8.7, 1.3.8.8, 1.3.8.9, 1.3.99.-
   cis,cis-palmito-7,10-dienoyl-CoA + FAD => FADH2 + trans,cis,cis-2,7,10-hexadecatrienoyl-CoA  (mitochondria)
   Genes: ACADVL

15833. MAR03280_EXP_2, EC 1.3.8.7, 1.3.8.8, 1.3.8.9, 1.3.99.-
   cis,cis-palmito-7,10-dienoyl-CoA + FAD => FADH2 + trans,cis,cis-2,7,10-hexadecatrienoyl-CoA  (mitochondria)
   Genes: ACADL

15834. MAR03280_EXP_3, EC 1.3.8.7, 1.3.8.8, 1.3.8.9, 1.3.99.-
   cis,cis-palmito-7,10-dienoyl-CoA + FAD => FADH2 + trans,cis,cis-2,7,10-hexadecatrienoyl-CoA  (mitochondria)
   Genes: ACADM

15835. MAR03280_EXP_4, EC 1.3.8.7, 1.3.8.8, 1.3.8.9, 1.3.99.-
   cis,cis-palmito-7,10-dienoyl-CoA + FAD => FADH2 + trans,cis,cis-2,7,10-hexadecatrienoyl-CoA  (mitochondria)
   Genes: ACAD9

15836. MAR03275_EXP_2, EC 1.3.8.7, 1.3.8.8, 1.3.8.9, 1.3.99.-
   FAD + linoleoyl-CoA => FADH2 + trans,cis,cis-2,9,12-octadecatrienoyl-CoA  (mitochondria)
   Genes: ACADL

15837. MAR03275_EXP_3, EC 1.3.8.7, 1.3.8.8, 1.3.8.9, 1.3.99.-
   FAD + linoleoyl-CoA => FADH2 + trans,cis,cis-2,9,12-octadecatrienoyl-CoA  (mitochondria)
   Genes: ACADM

15838. MAR03275_EXP_4, EC 1.3.8.7, 1.3.8.8, 1.3.8.9, 1.3.99.-
   FAD + linoleoyl-CoA => FADH2 + trans,cis,cis-2,9,12-octadecatrienoyl-CoA  (mitochondria)
   Genes: ACAD9

15839. Fatty Acid Beta Oxidation (C18:2->C18:2Oh), Mitochondrial
   FAD + H2O + linoleoyl-CoA => FADH2 + 3-Hydroxyoctadecadienoyl Coenzyme A  (mitochondria)
   Genes: ACADVL and HADHA

15840. MAR02745_EXP_2, EC 2.3.1.7
   CoA + linoleic-carnitine => L-carnitine + linoleoyl-CoA  (mitochondria)
   Genes: CPT2

15841. MAR02751, EC 2.4.1.17
   17alpha-hydroxypregnenolone + NADPH + O2 => acetate + dehydroepiandrosterone + H2O + NADP+  (mitochondria)
   Genes: CYP17A1

15842. Long-Chain-Fatty-Acid- Coenzyme A Ligase, EC 6.2.1.3
   ATP + CoA + linoleate => AMP + linoleoyl-CoA + PPi  (mitochondria)
   Genes: ACSL4

15843. Long-Chain-Fatty-Acid- Coenzyme A Ligase, EC 6.2.1.3
   ATP + CoA + linoleate => AMP + linoleoyl-CoA + PPi  (mitochondria)
   Genes: ACSL3

15844. Long-Chain-Fatty-Acid- Coenzyme A Ligase, EC 6.2.1.3
   ATP + CoA + linoleate => AMP + linoleoyl-CoA + PPi  (mitochondria)
   Genes: ACSL1

15845. Long-Chain-Fatty-Acid- Coenzyme A Ligase, EC 6.2.1.3
   ATP + CoA + linoleate => AMP + linoleoyl-CoA + PPi  (mitochondria)
   Genes: ACSL6

15846. Long-Chain-Fatty-Acid- Coenzyme A Ligase, EC 6.2.1.3
   ATP + CoA + linoleate => AMP + linoleoyl-CoA + PPi  (mitochondria)
   Genes: ACSL5

15847. Long-Chain-Fatty-Acid- Coenzyme A Ligase, EC 6.2.1.3
   ATP + CoA + linoleate => AMP + linoleoyl-CoA + PPi  (peroxisome)
   Genes: ACSL4

15848. MAR02804_EXP_1, EC 1.3.99.13, 1.3.3.6
   FAD + linoleoyl-CoA => FADH2 + trans,cis,cis-2,9,12-octadecatrienoyl-CoA  (peroxisome)
   Genes: ACOX3

15849. (reversible), EC 1.3.99.13, 1.3.3.6
   FADH2 + trans,cis,cis-2,9,12-octadecatrienoyl-CoA => FAD + linoleoyl-CoA  (peroxisome)
   Genes: ACOX3

15850. MAR02804_EXP_2, EC 1.3.99.13, 1.3.3.6
   FAD + linoleoyl-CoA => FADH2 + trans,cis,cis-2,9,12-octadecatrienoyl-CoA  (peroxisome)
   Genes: ACOX1

15851. (reversible), EC 1.3.99.13, 1.3.3.6
   FADH2 + trans,cis,cis-2,9,12-octadecatrienoyl-CoA => FAD + linoleoyl-CoA  (peroxisome)
   Genes: ACOX1

15852. MAR03302, EC 4.2.1.17
   H2O + trans,cis,cis-2,9,12-octadecatrienoyl-CoA => (3S)-3-hydroxylinoleoyl-CoA  (peroxisome)
   Genes: HADHA and EHHADH and ECI1 and ECI2

15853. MAR03304, EC 1.1.1.35, 1.1.1.211
   (3S)-3-hydroxylinoleoyl-CoA + NAD+ => 3-oxolinoleoyl-CoA + H+ + NADH  (peroxisome)
   Genes: ACAA1 and EHHADH and HSD17B4

15854. MAR03305, EC 2.3.1.16
   3-oxolinoleoyl-CoA + CoA => acetyl-CoA + cis,cis-palmito-7,10-dienoyl-CoA  (peroxisome)
   Genes: ACAA1 and MYO5B

15855. Long-Chain-Fatty-Acid- Coenzyme A Ligase, EC 6.2.1.3
   ATP + CoA + linoleate => AMP + linoleoyl-CoA + PPi  (peroxisome)
   Genes: ACSL3

15856. Long-Chain-Fatty-Acid- Coenzyme A Ligase, EC 6.2.1.3
   ATP + CoA + linoleate => AMP + linoleoyl-CoA + PPi  (peroxisome)
   Genes: SLC27A2

15857. Long-Chain-Fatty-Acid- Coenzyme A Ligase, EC 6.2.1.3
   ATP + CoA + linoleate => AMP + linoleoyl-CoA + PPi  (peroxisome)
   Genes: ACSL1

15858. Long-Chain-Fatty-Acid- Coenzyme A Ligase, EC 6.2.1.3
   ATP + CoA + linoleate => AMP + linoleoyl-CoA + PPi  (peroxisome)
   Genes: ACSL6

15859. Long-Chain-Fatty-Acid- Coenzyme A Ligase, EC 6.2.1.3
   ATP + CoA + linoleate => AMP + linoleoyl-CoA + PPi  (peroxisome)
   Genes: ACSL5

15860. MAR02830, EC 2.3.1.7
   (9E)-octadecenoylcarnitine + CoA => (9E)-octadecenoyl-CoA + L-carnitine  (endoplasmic reticulum)
   Genes: CRAT

15861. MAR02834, EC 2.3.1.7
   (6Z,9Z)-octadecadienoylcarnitine + CoA => (6Z,9Z)-octadecadienoyl-CoA + L-carnitine  (endoplasmic reticulum)
   Genes: CRAT

15862. Arachidonate 5-Lipoxygenase, EC 1.13.11.34
   15(R)-HETE + O2 => (5S,6S)-epoxy-(15R)-hydroxy-ETE + H2O  (nucleus)
   Genes: ALOX5

15863. Steroid 21-Monooxygenase, EC 1.14.99.10
   allopregnanolone + H+ + NADH + O2 => 21-hydroxyallopregnanolone + H2O + NAD+  (endoplasmic reticulum)
   Genes: CYP21A2

15864. MAR03039
   H+ + NADH + O2 + 8-Dehydrocholesterol => H2O + NAD+ + 27Alpha-Hydroxy-8-Dehydrocholesterol  (cytosol)

15865. MAR03040
   H+ + NADH + O2 + 8-Dehydrocholesterol => H2O + NAD+ + 27Alpha-Hydroxy-8-Dehydrocholesterol  (mitochondria)
   Genes: CYP27A1

15866. MAR03053
   12,15,18,21-tetracosatetraenoyl-CoA + 11 CoA + 7 FAD + 11 H2O + 11 NAD+ => 12 acetyl-CoA + 7 FADH2 + 11 H+ + 11 NADH  (peroxisome)

15867. MAR03054
   (9Z,12Z,15Z,18Z,21Z)-tetracosapentaenoyl-CoA + 11 CoA + 6 FAD + 11 H2O + 11 NAD+ => 12 acetyl-CoA + 6 FADH2 + 11 H+ + 11 NADH  (peroxisome)

15868. MAR03055
   (9Z,12Z,15Z,18Z)-tetracosatetraenoyl-CoA + 11 CoA + 11 FAD + 11 H2O + 11 NAD+ => 12 acetyl-CoA + 11 FADH2 + 3 H+ + 11 NADH  (peroxisome)

15869. MAR03056
   10 CoA + 10 FAD + 10 H2O + 10 NAD+ + tricosanoyl-CoA => 10 acetyl-CoA + 10 FADH2 + 10 H+ + 10 NADH + propanoyl-CoA  (peroxisome)

15870. MAR03057_EXP_1, EC 1.3.3.6
   FAD + hexacosanoyl-CoA => (2E)-hexacosenoyl-CoA + FADH2  (peroxisome)
   Genes: ACOX3

15871. MAR03058, EC 4.2.1.17
   (2E)-hexacosenoyl-CoA + H2O => 3-hydroxyhexacosanoyl-CoA  (peroxisome)
   Genes: HADHA and EHHADH and ECI1 and ECI2

15872. MAR03059, EC 1.1.1.35, 1.1.1.211
   3-hydroxyhexacosanoyl-CoA + NAD+ => 3-oxohexacosanoyl-CoA + H+ + NADH  (peroxisome)
   Genes: ACAA1 and EHHADH and HSD17B4

15873. MAR03060, EC 2.3.1.16
   3-oxohexacosanoyl-CoA + CoA => acetyl-CoA + tetracosanoyl-CoA  (peroxisome)
   Genes: ACAA1 and MYO5B

15874. MAR03057_EXP_2, EC 1.3.3.6
   FAD + hexacosanoyl-CoA => (2E)-hexacosenoyl-CoA + FADH2  (peroxisome)
   Genes: ACOX1

15875. Quinine 3-Monooxygenase, EC 1.14.13.67
   H+ + NADPH + O2 + Diazepam => formaldehyde + H2O + NADP+ + Nordazepam  (cytosol)

15876. Quinine 3-Monooxygenase, EC 1.14.13.67
   H+ + NADPH + O2 + Diazepam => formaldehyde + H2O + NADP+ + Nordazepam  (endoplasmic reticulum)
   Genes: CYP3A4

15877. Galactosylceramide Sulfotransferase, EC 2.8.2.11
   PAPS + psychosine => H+ + PAP + psychosine sulfate  (Golgi apparatus)
   Genes: GAL3ST1

15878. Galactosylceramide Sulfotransferase, EC 2.8.2.11
   PAPS + Galactosyl Glucosyl Ceramide => lactosylceramide sulfate + PAP  (Golgi apparatus)
   Genes: GAL3ST1

15879. Alcohol Dehydrogenase (NADP+), EC 1.1.1.2
   H+ + NADPH + 1-Acylglycerone 3-Phosphate => NADP+ + Lysophosphatidic Acid  (cytosol)
   Genes: AKR1A1

15880. Long-Chain-Fatty-Acid- Coenzyme A Ligase, EC 6.2.1.3
   ATP + CoA + palmitolate => AMP + palmitoleoyl-CoA + PPi  (mitochondria)
   Genes: ACSL4

15881. Long-Chain-Fatty-Acid- Coenzyme A Ligase, EC 6.2.1.3
   ATP + CoA + palmitolate => AMP + palmitoleoyl-CoA + PPi  (mitochondria)
   Genes: ACSL3

15882. Long-Chain-Fatty-Acid- Coenzyme A Ligase, EC 6.2.1.3
   ATP + CoA + palmitolate => AMP + palmitoleoyl-CoA + PPi  (mitochondria)
   Genes: ACSL1

15883. Long-Chain-Fatty-Acid- Coenzyme A Ligase, EC 6.2.1.3
   ATP + CoA + palmitolate => AMP + palmitoleoyl-CoA + PPi  (mitochondria)
   Genes: ACSL6

15884. Long-Chain-Fatty-Acid- Coenzyme A Ligase, EC 6.2.1.3
   ATP + CoA + palmitolate => AMP + palmitoleoyl-CoA + PPi  (mitochondria)
   Genes: ACSL5

15885. Long-Chain-Fatty-Acid- Coenzyme A Ligase, EC 6.2.1.3
   ATP + CoA + palmitolate => AMP + palmitoleoyl-CoA + PPi  (peroxisome)
   Genes: ACSL4

15886. MAR03276_EXP_1, EC 1.3.99.3, 1.3.3.6
   FAD + palmitoleoyl-CoA => FADH2 + trans,cis-hexadeca-2,9-dienoyl-CoA  (peroxisome)
   Genes: ACOX3

15887. (reversible), EC 1.3.99.3, 1.3.3.6
   FADH2 + trans,cis-hexadeca-2,9-dienoyl-CoA => FAD + palmitoleoyl-CoA  (peroxisome)
   Genes: ACOX3

15888. MAR03276_EXP_2, EC 1.3.99.3, 1.3.3.6
   FAD + palmitoleoyl-CoA => FADH2 + trans,cis-hexadeca-2,9-dienoyl-CoA  (peroxisome)
   Genes: ACOX1

15889. (reversible), EC 1.3.99.3, 1.3.3.6
   FADH2 + trans,cis-hexadeca-2,9-dienoyl-CoA => FAD + palmitoleoyl-CoA  (peroxisome)
   Genes: ACOX1

15890. MAR03365, EC 4.2.1.17
   H2O + trans,cis-hexadeca-2,9-dienoyl-CoA => (S)-3-hydroxypalmitoleoyl-CoA  (peroxisome)
   Genes: HADHA and EHHADH and ECI1 and ECI2

15891. MAR03367, EC 1.1.1.35, 1.1.1.211
   (S)-3-hydroxypalmitoleoyl-CoA + NAD+ => 3-oxopalmitoleoyl-CoA + H+ + NADH  (peroxisome)
   Genes: ACAA1 and EHHADH and HSD17B4

15892. MAR03368, EC 2.3.1.16
   3-oxopalmitoleoyl-CoA + CoA => (7Z)-tetradecenoyl-CoA + acetyl-CoA  (peroxisome)
   Genes: ACAA1 and MYO5B

15893. MAR03289_EXP_1, EC 1.3.99.3, 1.3.3.6
   (7Z)-tetradecenoyl-CoA + FAD => FADH2 + trans,cis-myristo-2,7-dienoyl-CoA  (peroxisome)
   Genes: ACOX3

15894. (reversible), EC 1.3.99.3, 1.3.3.6
   FADH2 + trans,cis-myristo-2,7-dienoyl-CoA => (7Z)-tetradecenoyl-CoA + FAD  (peroxisome)
   Genes: ACOX3

15895. MAR03289_EXP_2, EC 1.3.99.3, 1.3.3.6
   (7Z)-tetradecenoyl-CoA + FAD => FADH2 + trans,cis-myristo-2,7-dienoyl-CoA  (peroxisome)
   Genes: ACOX1

15896. (reversible), EC 1.3.99.3, 1.3.3.6
   FADH2 + trans,cis-myristo-2,7-dienoyl-CoA => (7Z)-tetradecenoyl-CoA + FAD  (peroxisome)
   Genes: ACOX1

15897. MAR03370, EC 4.2.1.17
   H2O + trans,cis-myristo-2,7-dienoyl-CoA => cis-(3S)-hydroxytetradec-7-enoyl-CoA  (peroxisome)
   Genes: HADHA and EHHADH and ECI1 and ECI2

15898. MAR03372, EC 1.1.1.35, 1.1.1.211
   cis-(3S)-hydroxytetradec-7-enoyl-CoA + NAD+ => 3-oxomyrist-7-enoyl-CoA + H+ + NADH  (peroxisome)
   Genes: ACAA1 and EHHADH and HSD17B4

15899. MAR03373, EC 2.3.1.16
   3-oxomyrist-7-enoyl-CoA + CoA => (5Z)-dodecenoyl-CoA + acetyl-CoA  (peroxisome)
   Genes: ACAA1 and MYO5B

15900. Long-Chain-Fatty-Acid- Coenzyme A Ligase, EC 6.2.1.3
   ATP + CoA + palmitolate => AMP + palmitoleoyl-CoA + PPi  (peroxisome)
   Genes: ACSL3

15901. Long-Chain-Fatty-Acid- Coenzyme A Ligase, EC 6.2.1.3
   ATP + CoA + palmitolate => AMP + palmitoleoyl-CoA + PPi  (peroxisome)
   Genes: SLC27A2

15902. Long-Chain-Fatty-Acid- Coenzyme A Ligase, EC 6.2.1.3
   ATP + CoA + palmitolate => AMP + palmitoleoyl-CoA + PPi  (peroxisome)
   Genes: ACSL1

15903. Long-Chain-Fatty-Acid- Coenzyme A Ligase, EC 6.2.1.3
   ATP + CoA + palmitolate => AMP + palmitoleoyl-CoA + PPi  (peroxisome)
   Genes: ACSL6

15904. Long-Chain-Fatty-Acid- Coenzyme A Ligase, EC 6.2.1.3
   ATP + CoA + palmitolate => AMP + palmitoleoyl-CoA + PPi  (peroxisome)
   Genes: ACSL5

15905. 1-Phosphatidylinositol-4-Phosphate 5-Kinase, EC 2.7.1.68
   1-phosphatidyl-1D-myo-inositol-3-phosphate + ATP => ADP + H+ + phosphatidylinositol-3,5-bisphosphate  (Golgi apparatus)
   Genes: PIP5K1B

15906. 1-Phosphatidylinositol-4-Phosphate 5-Kinase, EC 2.7.1.68
   ATP + phosphatidylinositol-3,5-bisphosphate => ADP + H+ + phosphatidylinositol-3,4,5-trisphosphate  (Golgi apparatus)
   Genes: PIP5K1B

15907. 1-Phosphatidylinositol-4-Phosphate 5-Kinase, EC 2.7.1.68
   ATP + phosphatidylinositol-3,5-bisphosphate => ADP + H+ + phosphatidylinositol-3,4,5-trisphosphate  (Golgi apparatus)
   Genes: PIP5K1A

15908. 1-Phosphatidylinositol-4-Phosphate 5-Kinase, EC 2.7.1.68
   ATP + phosphatidylinositol-3,5-bisphosphate => ADP + H+ + phosphatidylinositol-3,4,5-trisphosphate  (Golgi apparatus)
   Genes: PIP5K1C

15909. 1-Phosphatidylinositol-4-Phosphate 5-Kinase, EC 2.7.1.68
   1-phosphatidyl-1D-myo-inositol-3-phosphate + ATP => ADP + H+ + phosphatidylinositol-3,5-bisphosphate  (Golgi apparatus)
   Genes: PIP5K1A

15910. 1-Phosphatidylinositol-4-Phosphate 5-Kinase, EC 2.7.1.68
   1-phosphatidyl-1D-myo-inositol-3-phosphate + ATP => ADP + H+ + phosphatidylinositol-3,5-bisphosphate  (Golgi apparatus)
   Genes: PIP5K1C

15911. MAR03326_EXP_1, EC 1.3.3.6
   FAD + hexacosenoyl-CoA => FADH2 + trans,cis-2,17-hexacosadienoyl-CoA  (peroxisome)
   Genes: ACOX3

15912. MAR03327, EC 4.2.1.17
   H2O + trans,cis-2,17-hexacosadienoyl-CoA => 3(S)-hydroxy-hexacosenoyl-CoA  (peroxisome)
   Genes: HADHA and EHHADH and ECI1 and ECI2

15913. MAR03328, EC 1.1.1.35, 1.1.1.211
   3(S)-hydroxy-hexacosenoyl-CoA + NAD+ => 3-oxo-hexacosenoyl-CoA + H+ + NADH  (peroxisome)
   Genes: ACAA1 and EHHADH and HSD17B4

15914. MAR03329, EC 2.3.1.16
   3-oxo-hexacosenoyl-CoA + CoA => (15Z)-tetracosenoyl-CoA + acetyl-CoA  (peroxisome)
   Genes: ACAA1 and MYO5B

15915. Beta Oxidation of Long Chain Fatty Acid, EC 4.2.1.74
   (15Z)-tetracosenoyl-CoA + 3 CoA + 3 FAD + 3 H2O + 3 NAD+ => 3 acetyl-CoA + 3 FADH2 + 3 H+ + 3 NADH + oleoyl-CoA  (peroxisome)
   Genes: ACAA1 and HSD17B4 and ACOX1

15916. MAR03342_EXP_1, EC 1.3.3.6
   FAD + oleoyl-CoA => FADH2 + trans,cis-octadeca-2,9-dienoyl-CoA  (peroxisome)
   Genes: ACOX3

15917. MAR03343, EC 4.2.1.17
   H2O + trans,cis-octadeca-2,9-dienoyl-CoA => (S)-3-hydroxyoleyleoyl-CoA  (peroxisome)
   Genes: HADHA and EHHADH and ECI1 and ECI2

15918. MAR03344, EC 1.1.1.35, 1.1.1.211
   (S)-3-hydroxyoleyleoyl-CoA + NAD+ => 3-oxooleoyl-CoA + H+ + NADH  (peroxisome)
   Genes: ACAA1 and EHHADH and HSD17B4

15919. MAR03345, EC 2.3.1.16
   3-oxooleoyl-CoA + CoA => 7-hexadecenoyl-CoA + acetyl-CoA  (peroxisome)
   Genes: ACAA1 and MYO5B

15920. MAR03346_EXP_1, EC 1.3.3.6
   7-hexadecenoyl-CoA + FAD => FADH2 + trans,cis-hexadeca-2,7-dienoyl-CoA  (peroxisome)
   Genes: ACOX3

15921. MAR03347, EC 4.2.1.17
   H2O + trans,cis-hexadeca-2,7-dienoyl-CoA => (S)-3-hydroxy-7-hexadecenoyl-CoA  (peroxisome)
   Genes: HADHA and EHHADH and ECI1 and ECI2

15922. MAR03348, EC 1.1.1.35, 1.1.1.211
   (S)-3-hydroxy-7-hexadecenoyl-CoA + NAD+ => 3-oxo-7-hexadecenoyl-CoA + H+ + NADH  (peroxisome)
   Genes: ACAA1 and EHHADH and HSD17B4

15923. MAR03349, EC 2.3.1.16
   3-oxo-7-hexadecenoyl-CoA + CoA => 5-tetradecenoyl-CoA + acetyl-CoA  (peroxisome)
   Genes: ACAA1 and MYO5B

15924. MAR03350_EXP_1, EC 1.3.3.6
   5-tetradecenoyl-CoA + FAD => FADH2 + trans,cis-myristo-2,5-dienoyl-CoA  (peroxisome)
   Genes: ACOX3

15925. MAR03351, EC 4.2.1.17
   H2O + trans,cis-myristo-2,5-dienoyl-CoA => cis-(3S)-hydroxytetradec-5-enoyl-CoA  (peroxisome)
   Genes: HADHA and EHHADH and ECI1 and ECI2

15926. MAR03352, EC 1.1.1.35, 1.1.1.211
   cis-(3S)-hydroxytetradec-5-enoyl-CoA + NAD+ => 3-oxomyrist-5-enoyl-CoA + H+ + NADH  (peroxisome)
   Genes: ACAA1 and EHHADH and HSD17B4

15927. MAR03353, EC 2.3.1.16
   3-oxomyrist-5-enoyl-CoA + CoA => (3Z)-dodecenoyl-CoA + acetyl-CoA  (peroxisome)
   Genes: ACAA1 and MYO5B

15928. MAR03350_EXP_2, EC 1.3.3.6
   5-tetradecenoyl-CoA + FAD => FADH2 + trans,cis-myristo-2,5-dienoyl-CoA  (peroxisome)
   Genes: ACOX1